One subsystem of Lucifera_butyrica_MS2 (morganerobert/Lucifera-Butyrica-GEM), a genome-scale metabolic model of an organism or community that the file does not name: 3 reactions and 1 gene.
The model file names no subsystems; reactions are grouped by the subsystem or pathway that their identifiers have in BiGG, VMH, KEGG or MetaCyc, so a group may be only a fragment of its pathway.

reaction | equation | compartment | EC | gene rule | PMID
acyl-[acyl-carrier-protein] synthetase  (n-C16:1) | ATP + ACP + hexadecenoate => PPi + AMP + 2 H+ + Hexadecenoyl-ACP | cytosol | 6.2.1.20 | LUCIF_RS04245 | -
laurate-[acyl-carrier-protein] ligase | ATP + ddca + ACP => PPi + AMP + H+ + Dodecanoyl-ACP | cytosol | 6.2.1.20 | LUCIF_RS04245 | -
acyl-[acyl-carrier-protein] synthetase  (n-C14:1) | ATP + ACP + tetradecenoate => PPi + AMP + 2 H+ + Tetradecenoyl-ACP | cytosol | 6.2.1.20 | LUCIF_RS04245 | -

Subsystem: Cell Envelope Biosynthesis